One subsystem of Generated by homology with MetaCyc database (JunGeng/Microbiota-D3), a genome-scale metabolic model of Segatella copri DSM 18205: 6 reactions and 6 genes.

reaction | equation | compartment | EC | gene rule | PMID
isopentenyl-diphosphate:NAD(P)+ oxidoreductase | (E)-4-hydroxy-3-methylbut-2-en-1-yl diphosphate + 2 H+ + 2 Reduced-ferredoxins -> isopentenyl diphosphate + 2 Oxidized-ferredoxins + H2O | system | 1.17.7.4 | LK433_RS12945 [WP_040553215.1] | -
dimethylallyl-diphosphate:NAD(P)+ oxidoreductase | (E)-4-hydroxy-3-methylbut-2-en-1-yl diphosphate + 2 H+ + 2 Reduced-ferredoxins -> dimethylallyl diphosphate + 2 Oxidized-ferredoxins + H2O | system | 1.17.7.4 | LK433_RS12945 [WP_040553215.1] | -
1-deoxy-D-xylulose-5-phosphate synthase;1-deoxy-D-xylulose 5-phosphate synthase;1-deoxyxylulose-5-phosphate synthase | D-glyceraldehyde 3-phosphate + H+ + pyruvate -> CO2 + 1-deoxy-D-xylulose 5-phosphate | system | 2.2.1.7 | LK433_RS06270 [WP_006847203.1] or dxs [WP_006849382.1] | -
1-deoxy-D-xylulose 5-phosphate reductoisomerase;1-deoxy-D-ribulose 5-phosphate reductoisomerase | 2-C-methyl-D-erythritol 4-phosphate + NADP+ <-> 1-deoxy-D-xylulose 5-phosphate + NADPH + H+ | system | 1.1.1.267 | LK433_RS03440 [WP_006847967.1] | -
4-(cytidine 5'-diphospho)-2-C-methyl-D-erythritol kinase;4-diphosphocytidyl-2-C-methyl-D-erythritol kinase | 4-(cytidine 5'-diphospho)-2-C-methyl-D-erythritol + ATP -> 2-phospho-4-(cytidine 5'-diphospho)-2-C-methyl-D-erythritol + ADP + H+ | system | 2.7.1.148 | ispE [WP_006846841.1] | -
2-C-methyl-D-erythritol 2,4-cyclodiphosphate synthase;2C-methyl-D-erythritol 2,4-cyclodiphosphate synthase | 2-phospho-4-(cytidine 5'-diphospho)-2-C-methyl-D-erythritol -> 2-C-methyl-D-erythritol-2,4-cyclodiphosphate + CMP | system | 4.6.1.12 | ispF [WP_006848000.1] | -

Subsystem: methylerythritol phosphate pathway I